MetaCyc:Inorganic Nitrogen Assimilation in an organism or community that the file does not name
Subsystem of Model Exported from COBRA Toolbox (emilpaulitz/PCM), a genome-scale metabolic model of an organism or community that the file does not name. It holds 3 reactions and 11 genes.

reaction | equation | compartment | EC | gene rule | PMID
L-glutamate:ferredoxin oxidoreductase (transaminating) | alpha-Ketoglutarate, 2-Oxoglutarate + Glutamine + 2 H+, proton + 2 Reduced ferredoxin => 2 Glutamate + 2 Oxidized ferredoxin | chloroplast | 1.4.7.1 | LOC11415038 or LOC25482265 or lcl_NC_053042.1_prot_XP_013466268.1_1116 or lcl_NC_053042.1_prot_XP_024631241.1_1117 or lcl_NC_053048.1_prot_XP_003625007.2_3339 | -
Gln synthetase | Adenosine 5-triphosphate + Ammonia + Glutamate => Adenosine 5-diphosphate + Orthophosphate + Glutamine + H+, proton | chloroplast | 6.3.1.2 | LOC120575736 or LOC25486062 or lcl_NC_053043.1_prot_XP_013462707.1_951 or lcl_NC_053044.1_prot_XP_003600702.1_2624 or lcl_NC_053046.1_prot_XP_003616263.1_3548 or lcl_NC_053047.1_prot_XP_003619869.1_2382 | -
L-glutamate:NAD+ oxidoreductase (transaminating) | NADH + alpha-Ketoglutarate, 2-Oxoglutarate + Glutamine + H+, proton => NAD+ + 2 Glutamate | chloroplast | 1.4.1.14 | lcl_NC_053042.1_prot_XP_013466268.1_1116 or lcl_NC_053042.1_prot_XP_024631241.1_1117 | -

Genes: LOC11415038, LOC25482265, lcl_NC_053042.1_prot_XP_013466268.1_1116, lcl_NC_053042.1_prot_XP_024631241.1_1117, lcl_NC_053048.1_prot_XP_003625007.2_3339, LOC120575736, LOC25486062, lcl_NC_053043.1_prot_XP_013462707.1_951, lcl_NC_053044.1_prot_XP_003600702.1_2624, lcl_NC_053046.1_prot_XP_003616263.1_3548, lcl_NC_053047.1_prot_XP_003619869.1_2382